Lactobacillus rhamnosus strain 870_LRHA (Tjmoutinho/Lactobacillus): D-Glutamine and D-glutamate metabolism
Organism: Lacticaseibacillus rhamnosus
3 reactions and 3 genes.
The model file names no subsystems; reactions are grouped by the subsystem or pathway that their identifiers have in BiGG, VMH, KEGG or MetaCyc, so a group may be only a fragment of its pathway.

- L-Glutamate <=> D-Glutamate in the cytosol. glutamate racemase (EC 5.1.1.3), encoded by 47715__SBML_DOTlSBML_DOT__peg_._2226 or 47715__SBML_DOTlSBML_DOT__peg_._2882.
- ATP + D-Glutamate + UDP-N-acetylmuramoyl-L-alanine => ADP + Phosphate + H+ + UDP-N-acetylmuramoyl-L-alanyl-D-glutamate in the cytosol. UDP-N-acetylmuramoyl-L-alanine:D-glutamate ligase(ADP-forming) (EC 6.3.2.9), encoded by 47715__SBML_DOTlSBML_DOT__peg_._2976.
- ATP + L-Alanine + UDP-MurNAc => ADP + Phosphate + H+ + UDP-N-acetylmuramoyl-L-alanine in the cytosol. UDP-N-acetylmuramate:L-alanine ligase (ADP-forming) (EC 6.3.2.8), no gene assigned.

Genes: 47715__SBML_DOTlSBML_DOT__peg_._2976, 47715__SBML_DOTlSBML_DOT__peg_._2226, 47715__SBML_DOTlSBML_DOT__peg_._2882